AGORA2 Escherichia coli H299: Glycine, serine, alanine, and threonine metabolism
Organism: Escherichia coli H299
24 reactions and 43 genes.

reaction | equation | compartment | EC | gene rule | PMID
ALSAR: O3-Acetyl-L-serine acetate-lyase (adding 3,4-dihydroxypyridin-1-yl) | 3,4-Dihydroxypyridine + O-Acetyl-L-serine ⇌ 3-(3,4-Dihydroxypyridin-1-yl)-L-alanine + Acetate + 2 H+ | cytosol | - | ECOG_RS11035 or WP_000100242.1 | -
ASPKi: aspartate kinase, irreversible | L-aspartate + ATP → 4-Phospho-L-aspartate + ADP | cytosol | - | 656393.3.5136.peg or 656393.3.5227.peg or 656393.3.614.peg | -
ASAD: aspartate-semialdehyde dehydrogenase | L-Aspartate 4-semialdehyde + NADP+ + phosphate ⇌ 4-Phospho-L-aspartate + H+ + NADPH | cytosol | 1.2.1.11 | 656393.3.3353_2.peg or 656393.3.4495_2.peg | -
CHOLSH: Choline sulfate sulfohydrolase | Choline sulfate + H2O → Choline + H+ + sulfate | cytosol | 3.1.6.6 | ECOG_RS02965 | -
CHOLD: choline dehydrogenase | Choline + NAD+ → betaine aldehyde + H+ + NADH | cytosol | 1.1.1.-, 1.1.1.1 | (WP_001159121.1 or ECOG_RS20295) or (ECOG_RS15590 or WP_001314371.1 or ECOG_RS01915 or WP_000737350.1 or ECOG_RS03655 or ECOG_RS22235 or ECOG_RS20205 or WP_071589448.1 or ECOG_RS14610 or WP_001058802.1) | -
BETALDHx: betaine-aldehyde dehydrogenase | betaine aldehyde + H2O + NAD+ → glycine betaine + 2 H+ + NADH | cytosol | 1.2.1.8 | ECOG_RS20290 | -
BETALDHy: betaine-aldehyde dehydrogenase | betaine aldehyde + H2O + NADP+ → glycine betaine + 2 H+ + NADPH | cytosol | 1.2.1.8 | ECOG_RS20290 | -
HSDx: homoserine dehydrogenase (NADH) | L-homoserine + NAD+ ⇌ L-Aspartate 4-semialdehyde + H+ + NADH | cytosol | 1.1.1.3 | 656393.3.5136_1.peg or 656393.3.614_1.peg | -
HSDy: homoserine dehydrogenase (NADPH) | L-homoserine + NADP+ ⇌ L-Aspartate 4-semialdehyde + H+ + NADPH | cytosol | 1.1.1.3 | 656393.3.5136.peg or 656393.3.614.peg | -
HSK: homoserine kinase | ATP + L-homoserine → ADP + H+ + O-phosphonato-L-homoserine(2-) | cytosol | 2.7.1.39 | 656393.3.615_6.peg | -
THRS: Threonine Synthase | H2O + O-phosphonato-L-homoserine(2-) → phosphate + L-threonine | cytosol | 4.2.3.1 | 656393.3.616.peg | -
THRAi: Threonine aldolase | L-threonine → Acetaldehyde + Glycine | cytosol | - | 656393.3.1630.peg | -
GCCa: glycine-cleavage complex | Glycine + H+ + Lipoylprotein → S-Aminomethyldihydrolipoylprotein + CO2 | cytosol | 1.4.4.2 | ECOG_RS07145 | -
GCCb: glycine cleavage complex | S-Aminomethyldihydrolipoylprotein + 5,6,7,8-Tetrahydrofolate → Dihydrolipolprotein + 5,10-Methylenetetrahydrofolate + Ammonium | cytosol | 2.1.2.10 | (ECOG_RS07140 and ECOG_RS07135) or (WP_001028626.1 or ECOG_RS09010) | -
GCCc: glycine-cleavage complex | Dihydrolipolprotein + NAD+ → H+ + Lipoylprotein + NADH | cytosol | 1.8.1.4 | (ECOG_RS07145 and ECOG_RS07140) or (unknown gene and ECOG_RS07140 and unknown gene) | -
GHMT2r: Glycine Hydroxymethyltransferase, Reversible | L-serine + 5,6,7,8-Tetrahydrofolate ⇌ Glycine + H2O + 5,10-Methylenetetrahydrofolate | cytosol | 2.1.2.1 | 656393.3.3565.peg | -
GLYAT: glycine C-acetyltransferase | Acetyl-CoA + Glycine ⇌ L-2-amino-3-oxobutanoic acid + CoA | cytosol | 2.3.1.29 | 656393.3.4017_5.peg or 656393.3.4713_4.peg | -
THRD: L-threonine dehydrogenase | NAD+ + L-threonine → L-2-amino-3-oxobutanoic acid + H+ + NADH | cytosol | 1.1.1.103 | 656393.3.4712.peg | -
THRD_L: L-Threonine Deaminase | L-threonine → 2-Oxobutanoate + Ammonium | cytosol | 4.3.1.19 | 656393.3.4174_2.peg or 656393.3.4941_3.peg | -
OCSERAL: O-carbamoyl-L-serine ammonia-lyase (decarboxylating; pyruvate-forming) | H2O + H+ + O-Carbamoyl-L-serine ⇌ CO2 + 2 Ammonium + Pyruvate | cytosol | - | WP_000626404.1 | -
PGCDr: 3-Phospho-D-glycerateNAD+ 2-oxidoreductase | 3-Phospho-D-glycerate + NAD+ ⇌ 3-phosphonatooxypyruvate(3-) + H+ + NADH | cytosol | 1.1.1.95 | 656393.3.3837.peg | -
PSERT: Phosphoserine Transaminase | 3-phosphonatooxypyruvate(3-) + L-glutamate → 2-Oxoglutarate + O-Phospho-L-serine | cytosol | 2.6.1.52 | 656393.3.1671_2.peg | -
PSP_L: Phosphoserine Phosphatase (L-Serine) | H2O + O-Phospho-L-serine → phosphate + L-serine | cytosol | 3.1.3.3 | 656393.3.595_4.peg | -
SERD_D: d_Serine deaminase | D-serine → Ammonium + Pyruvate | cytosol | 4.3.1.18 | ECOG_RS09585 or WP_000426445.1 | -

Genes: ECOG_RS11035, WP_000100242.1, 656393.3.3353_2.peg, 656393.3.4495_2.peg, 656393.3.5136.peg, 656393.3.5227.peg, 656393.3.614.peg, ECOG_RS20290, WP_001159121.1, ECOG_RS20295, ECOG_RS15590, WP_001314371.1, ECOG_RS01915, WP_000737350.1, ECOG_RS03655, ECOG_RS22235, ECOG_RS20205, WP_071589448.1, ECOG_RS14610, WP_001058802.1, ECOG_RS02965, ECOG_RS07145, ECOG_RS07140, ECOG_RS07135, WP_001028626.1, ECOG_RS09010, 656393.3.3565.peg, 656393.3.4017_5.peg, 656393.3.4713_4.peg, 656393.3.5136_1.peg, 656393.3.614_1.peg, 656393.3.615_6.peg, WP_000626404.1, 656393.3.3837.peg, 656393.3.1671_2.peg, 656393.3.595_4.peg, ECOG_RS09585, WP_000426445.1, 656393.3.1630.peg, 656393.3.4712.peg, 656393.3.4174_2.peg, 656393.3.4941_3.peg, 656393.3.616.peg